blankName (saracardoso/Metabolic_Models): genome-scale metabolic model of Homo sapiens
File KUL01_KUL01-T_Memory CD4 Tcells.xml.gz in the GitHub repository saracardoso/Metabolic_Models.

The model has 11894 reactions, 7131 metabolites and 3052 genes. Metabolites by compartment: cytosol 2708, extracellular 1599, mitochondria 817, endoplasmic reticulum 783, peroxisome 422, lysosome 395, Golgi apparatus 286, nucleus 120, inner mitochondria 1.

Subsystems (reactions, genes):
- Transport reactions: 4034, 586
- Exchange/demand reactions: 1497, 0
- Drug metabolism: 572, 55
- Fatty acid oxidation: 455, 65
- Peptide metabolism: 242, 0
- Bile acid biosynthesis: 230, 97
- Formation and hydrolysis of cholesterol esters: 173, 4
- Leukotriene metabolism: 169, 205
- Carnitine shuttle (endoplasmic reticular): 131, 7
- Xenobiotics metabolism: 122, 98
- Sphingolipid metabolism: 120, 134
- Nucleotide metabolism: 118, 159
- Arachidonic acid metabolism: 118, 107
- Carnitine shuttle (mitochondrial): 112, 8
- Phenylalanine, tyrosine and tryptophan biosynthesis: 106, 109
- Purine metabolism: 104, 138
- Glycerophospholipid metabolism: 94, 109
- Inositol phosphate metabolism: 87, 108
- N-glycan metabolism: 84, 69
- Keratan sulfate degradation: 76, 13
- Omega-3 fatty acid metabolism: 75, 53
- Glycerolipid metabolism: 74, 66
- Pyrimidine metabolism: 73, 75
- Steroid metabolism: 73, 92
- Fatty acid activation (cytosolic): 67, 17
- Arginine and proline metabolism: 65, 53
- Glycine, serine and threonine metabolism: 63, 50
- Retinol metabolism: 63, 99
- Fatty acid biosynthesis: 62, 22
- Acyl-CoA hydrolysis: 62, 8
- Estrogen metabolism: 62, 71
- Folate metabolism: 62, 18
- Prostaglandin biosynthesis: 61, 39
- Beta oxidation of even-chain fatty acids (mitochondrial): 59, 13
- Keratan sulfate biosynthesis: 59, 22
- Cholesterol metabolism: 57, 31
- Carnitine shuttle (cytosolic): 56, 3
- Fatty acid activation (endoplasmic reticular): 55, 11
- Tyrosine metabolism: 53, 40
- Miscellaneous: 53, 68
- Valine, leucine, and isoleucine metabolism: 52, 48
- Beta oxidation of even-chain fatty acids (peroxisomal): 50, 9
- Blood group biosynthesis: 49, 16
- Tricarboxylic acid cycle and glyoxylate/dicarboxylate metabolism: 47, 53
- Chondroitin / heparan sulfate biosynthesis: 45, 44
- Vitamin E metabolism: 45, 55
- Chondroitin sulfate degradation: 44, 17
- Glycolysis / Gluconeogenesis: 40, 81
- Cysteine and methionine metabolism: 40, 39
- Glycosphingolipid biosynthesis-lacto and neolacto series: 40, 25
- Omega-6 fatty acid metabolism: 39, 38
- Starch and sucrose metabolism: 38, 31
- Beta oxidation of unsaturated fatty acids (n-9) (peroxisomal): 38, 9
- Beta oxidation of odd-chain fatty acids (mitochondrial): 38, 12
- Alanine, aspartate and glutamate metabolism: 37, 37
- Lysine metabolism: 37, 46
- Protein degradation: 35, 21
- Pyruvate metabolism: 33, 47
- Bile acid recycling: 33, 16
- Amino sugar and nucleotide sugar metabolism: 32, 31
- Fatty acid biosynthesis (unsaturated): 32, 15
- Glycosphingolipid biosynthesis-ganglio series: 32, 24
- Nicotinate and nicotinamide metabolism: 32, 48
- Fatty acid biosynthesis (even-chain): 30, 6
- Eicosanoid metabolism: 30, 32
- Heparan sulfate degradation: 30, 13
- Pentose phosphate pathway: 29, 29
- Fatty acid biosynthesis (odd-chain): 29, 1
- Linoleate metabolism: 29, 61
- Androgen metabolism: 29, 23
- Glycosylphosphatidylinositol (GPI)-anchor biosynthesis: 29, 25
- Vitamin D metabolism: 28, 10
- Cholesterol biosynthesis 1 (Bloch pathway): 27, 21
- Biopterin metabolism: 27, 12
- Pool reactions: 25, 19
- Protein assembly: 24, 13
- Beta oxidation of poly-unsaturated fatty acids (mitochondrial): 22, 11
- Galactose metabolism: 21, 29
- Propanoate metabolism: 21, 45
- Acylglycerides metabolism: 21, 39
- Beta oxidation of phytanic acid (peroxisomal): 21, 24
- Beta oxidation of unsaturated fatty acids (n-9) (mitochondrial): 21, 14
- Glycosphingolipid metabolism: 21, 78
- Isolated: 21, 474
- Aminoacyl-tRNA biosynthesis: 20, 20
- Fatty acid elongation (even-chain): 20, 15
- O-glycan metabolism: 19, 33
- Beta oxidation of di-unsaturated fatty acids (n-6) (peroxisomal): 19, 11
- Beta oxidation of di-unsaturated fatty acids (n-6) (mitochondrial): 19, 16
- Pantothenate and CoA biosynthesis: 19, 15
- Porphyrin metabolism: 18, 18
- Fructose and mannose metabolism: 17, 27
- Glutathione metabolism: 17, 33
- Beta oxidation of unsaturated fatty acids (n-7) (mitochondrial): 17, 14
- Cholesterol biosynthesis 3 (Kandustch-Russell pathway): 16, 9
- Pentose and glucuronate interconversions: 15, 13
- Histidine metabolism: 15, 45
- Tryptophan metabolism: 14, 19
- Biotin metabolism: 14, 4
- Beta-alanine metabolism: 13, 19
- Beta oxidation of branched-chain fatty acids (mitochondrial): 13, 10
- Serotonin and melatonin biosynthesis: 13, 29
- Metabolism of other amino acids: 12, 9
- Fatty acid elongation (odd-chain): 12, 15
- Fatty acid desaturation (even-chain): 12, 6
- Dietary fiber binding: 12, 0
- Glucocorticoid biosynthesis: 11, 8
- Ascorbate and aldarate metabolism: 11, 8
- Vitamin B6 metabolism: 11, 8
- Oxidative phosphorylation: 10, 100
- ROS detoxification: 10, 4
- Terpenoid backbone biosynthesis: 10, 8
- Glycosphingolipid biosynthesis-globo series: 10, 13
- Ubiquinone synthesis: 10, 3
- Artificial reactions: 9, 0
- Protein modification: 8, 205
- Sulfur metabolism: 8, 7
- C5-branched dibasic acid metabolism: 8, 3
- Carnitine shuttle (peroxisomal): 8, 7
- Beta oxidation of unsaturated fatty acids (n-7) (peroxisomal): 8, 9
- Ether lipid metabolism: 8, 40
- Phosphatidylinositol phosphate metabolism: 8, 9
- Butanoate metabolism: 7, 18
- Riboflavin metabolism: 6, 13
- Thiamine metabolism: 6, 3
- Vitamin A metabolism: 6, 7
- Phenylalanine metabolism: 6, 3
- Cholesterol biosynthesis 2: 4, 3
- Heme synthesis: 4, 2
- Vitamin B12 metabolism: 3, 2
- Heme degradation: 3, 3
- CoA synthesis: 3, 1
- Fatty acid desaturation (odd-chain): 2, 2
- Urea cycle: 2, 1
- Hippurate metabolism: 2, 0
- Lipoic acid metabolism: 1, 1
- Beta oxidation of odd-chain fatty acids (peroxisomal): 1, 0
- Vitamin C metabolism: 1, 0
- Vitamin B2 metabolism: 1, 1
- CoA catabolism: 1, 0

Biomass reaction Protein pool for biomass reaction: 0.0721 glycyl-tRNA(gly) + 0.0801 L-alanyl-tRNA(ala) + 0.0512 L-arginyl-tRNA(arg) + 0.0375 L-asparaginyl-tRNA(asn) + 0.0556 L-aspartyl-tRNA(asp) + 0.0183 L-cysteinyl-tRNA(cys) + 0.0428 L-glutaminyl-tRNA(gln) + 0.0783 L-glutamyl-tRNA(glu) + 0.0228 L-histidyl-tRNA(his) + 0.0442 L-isoleucyl-tRNA(ile) + 0.0911 L-leucyl-tRNA(leu) + 0.0719 L-lysyl-tRNA(lys) + 0.0222 L-methionyl-tRNA(met) + 0.0368 L-phenylalanyl-tRNA(phe) + 0.051 L-prolyl-tRNA(pro) + 0.0661 L-seryl-tRNA(ser) + 0.0535 L-threonyl-tRNA(thr) + 0.0098 L-tryptophanyl-tRNA(trp) + 0.0281 L-tyrosyl-tRNA(tyr) + 0.0667 L-valyl-tRNA(val) => 0.0801 tRNA(ala) + 0.0512 tRNA(arg) + 0.0375 tRNA(asn) + 0.0556 tRNA(asp) + 0.0183 tRNA(cys) + 0.0428 tRNA(gln) + 0.0783 tRNA(glu) + 0.0721 tRNA(gly) + 0.0228 tRNA(his) + 0.0442 tRNA(ile) + 0.0911 tRNA(leu) + 0.0719 tRNA(lys) + 0.0222 tRNA(met) + 0.0368 tRNA(phe) + 0.051 tRNA(pro) + 0.0661 tRNA(ser) + 0.0535 tRNA(thr) + 0.0098 tRNA(trp) + 0.0281 tRNA(tyr) + 0.0667 tRNA(val) + protein pool biomass

Biomass reaction Lipid pool for biomass reaction: 0.1155 cholesterol + 0.0115 cholesterol-ester pool + 0.0205 CL pool + 0.5029 PC-LD pool + 0.1905 PE-LD pool + 0.0692 PI pool + 0.019 PS-LD pool + 0.0613 SM pool + 0.0096 PG-CL pool => lipid pool biomass